blankName (QuantitativeBiology/ai-hackathon-humangem): Tricarboxylic acid cycle and glyoxylate/dicarboxylate metabolism
Organism: Homo sapiens
34 reactions and 47 genes.

1. (S)-malate:NAD+ oxidoreductase (MAR04141), EC 1.1.1.37
   H+ + NADH + OAA <-> malate + NAD+  (mitochondria)
   Genes: MDH2
   Evidence: PMID 6625603, 7305925

2. (S)-malate hydro-lyase (fumarate-forming) (MAR04410), EC 4.2.1.2
   fumarate + H2O <-> malate  (mitochondria)
   Genes: FH
   Evidence: PMID 7287666

3. acetyl-CoA:oxaloacetate C-acetyltransferase (thioester-hydrolysing) (MAR04145), EC 2.3.3.1, 2.3.3.3
   acetyl-CoA + H2O + OAA -> citrate + CoA + H+  (mitochondria)
   Genes: CS
   Evidence: PMID 12549038
   Note: Essentials of Medical Biochemistry: With Clinical Cases (2011) page 130, ISBN:978008091688

4. citrate hydro-lyase (cis-aconitate-forming) (MAR04458), EC 4.2.1.3
   cis-aconitate + H2O <-> citrate  (mitochondria)
   Genes: ACO2
   Evidence: PMID 15263083, 16511074

5. acetyl-CoA:oxaloacetate C-acetyltransferase [(pro-S)-carboxymethyl-forming, ADP-phosphorylating] (MAR04149), EC 2.3.3.8
   ATP + citrate + CoA -> acetyl-CoA + ADP + OAA + Pi  (cytosol)
   Genes: ACLY
   Evidence: PMID 1371749, 7417478

6. (S)-malate:NAD+ oxidoreductase (MAR04139), EC 1.1.1.37
   H+ + NADH + OAA <-> malate + NAD+  (cytosol)
   Genes: MDH1 or MDH1B
   Evidence: PMID 6625603, 7305925

7. (S)-malate hydro-lyase (fumarate-forming) (MAR04408), EC 4.2.1.2
   fumarate + H2O <-> malate  (cytosol)
   Genes: FH
   Evidence: PMID 7287666

8. citrate hydroxymutase (MAR04454), EC 4.2.1.3
   citrate <-> isocitrate  (cytosol)
   Genes: ACO1
   Evidence: PMID 15263083, 16511074

9. Isocitrate:NADP+ oxidoreductase (decarboxylating) (MAR00710), EC 1.1.1.42
   isocitrate + NADP+ <-> AKG + CO2 + NADPH  (cytosol)
   Genes: IDH1
   Evidence: PMID 10521434, 15173171

10. D-glycerate:NADP+ 2-oxidoreductase (MAR04465), EC 1.1.1.79, 1.1.1.81
   H+ + hydroxypyruvate + NADPH -> glycerate + NADP+  (cytosol)
   Genes: GRHPR
   Evidence: PMID 2689175, 4835376, 8120891, 9463747

11. ATP:(R)-glycerate 2-phosphotransferase (MAR08781)
   ATP + glycerate -> 2-phospho-D-glycerate + ADP + H+  (cytosol)

12. isocitrate hydro-lyase (cis-aconitate-forming) (MAR04589), EC 4.2.1.3
   cis-aconitate + H2O <-> isocitrate  (mitochondria)
   Genes: ACO2
   Evidence: PMID 15263083, 16511074

13. isocitrate:NAD+ oxidoreductase (decarboxylating) (MAR03957), EC 1.1.1.41
   isocitrate + NAD+ -> AKG + CO2 + NADH  (mitochondria)
   Genes: IDH3G and IDH3B and IDH3A

14. Isocitrate:NADP+ oxidoreductase (decarboxylating) (MAR03958), EC 1.1.1.42
   isocitrate + NADP+ <-> AKG + CO2 + NADPH  (mitochondria)
   Genes: IDH2

15. MAR04209, EC 1.2.4.2
   AKG + H+ + thiamin-PP -> 3-carboxy-1-hydroxypropyl-ThPP + CO2  (mitochondria)
   Genes: OGDH or DHTKD1
   Evidence: PMID 10676873, 3207422, 32160276

16. MAR06413, EC 1.2.4.2
   3-carboxy-1-hydroxypropyl-ThPP + lipoamide -> S-succinyldihydrolipoamide + thiamin-PP  (mitochondria)
   Genes: OGDH or DHTKD1
   Evidence: PMID 10676873, 32160276

17. succinyl-CoA:enzyme N6-(dihydrolipoyl)lysine S-succinyltransferase (MAR06414), EC 2.3.1.61
   CoA + S-succinyldihydrolipoamide <-> dihydrolipoamide + succinyl-CoA  (mitochondria)
   Genes: DLST
   Evidence: PMID 8076640, 9620315, 32160276

18. succinyl-CoA:acetoacetate CoA-transferase (MAR03787), EC 2.8.3.5
   acetoacetate + succinyl-CoA -> acetoacetyl-CoA + succinate  (mitochondria)
   Genes: OXCT1 or OXCT2
   Evidence: PMID 8751852

19. Succinate:CoA ligase (GDP-forming) (MAR04147), EC 6.2.1.4
   CoA + GTP + succinate <-> GDP + Pi + succinyl-CoA  (mitochondria)
   Genes: (SUCLG1 and SUCLG2) or (SUCLA2 and SUCLG1)
   Evidence: PMID 2943604, 3422742, 3956747, 9765291

20. Succinate:CoA ligase (ADP-forming) (MAR04152), EC 6.2.1.5
   ADP + Pi + succinyl-CoA <-> ATP + CoA + succinate  (mitochondria)
   Genes: (SUCLG1 and SUCLG2) or (SUCLA2 and SUCLG1)
   Evidence: PMID 2943604, 3956747, 9765291

21. succinate:quinone oxidoreductase (MAR04652), EC 1.3.5.1
   fumarate + ubiquinol <-> succinate + ubiquinone  (mitochondria)
   Genes: SDHA and SDHB and SDHC and SDHD
   Evidence: PMID 2843227

22. glycolate:oxygen 2-oxidoreductase (MAR07706), EC 1.1.3.15
   FAD + glycolate -> FADH2 + glyoxalate  (peroxisome)
   Genes: HAO1 or HAO2

23. Glyoxylate:oxygen oxidoreductase (MAR07704), EC 1.1.3.15
   FAD + glyoxalate + H2O -> FADH2 + H+ + oxalate  (peroxisome)
   Genes: HAO1 or HAO2

24. MAR08772, EC 2.7.1.3
   ATP + D-xylulose -> ADP + D-xylulose-1-phosphate + H+  (cytosol)
   Genes: KHK

25. L-xylulose 1-phosphate glycolaldehyde-lyase (glycerone-phosphate-forming) (MAR08773), EC 4.1.2.13
   D-xylulose-1-phosphate <-> DHAP + glycolaldehyde  (cytosol)
   Genes: ALDOC or ALDOB or ALDOA

26. glycolaldehyde:NAD+ oxidoreductase (MAR08775), EC 1.2.1.4, 1.2.1.5
   glycolaldehyde + H2O + NAD+ -> glycolate + 2 H+ + NADH  (cytosol)
   Genes: ALDH3B1 or ALDH3A2 or ALDH3A1 or ALDH3B2 or ALDH9A1 or ALDH7A1 or ALDH1A3

27. hydroxypyruvate carboxy-lyase (glycolaldehyde-forming) (MAR08774)
   H+ + hydroxypyruvate -> CO2 + glycolaldehyde  (cytosol)

28. hydroxypyruvate carboxy-lyase (glycolaldehyde-forming) (MAR08777)
   H+ + hydroxypyruvate -> CO2 + glycolaldehyde  (mitochondria)

29. glycolaldehyde:NAD+ oxidoreductase (MAR08778), EC 1.2.1.3
   glycolaldehyde + H2O + NAD+ -> glycolate + 2 H+ + NADH  (mitochondria)
   Genes: ALDH3A2 or ALDH2 or ALDH1B1 or ALDH9A1 or ALDH7A1

30. glycolate:NADP+ oxidoreductase (MAR08779)
   glyoxalate + H+ + NADPH -> glycolate + NADP+  (mitochondria)
   Genes: GRHPR

31. MAR08780, EC 1.1.1.27
   glyoxalate + H2O + NAD+ -> 2 H+ + NADH + oxalate  (cytosol)
   Genes: LDHB or LDHC or LDHAL6A or LDHD or LDHAL6B

32. D-Glycerate:NAD+ 2-oxidoreductase (MAR08782), EC 1.1.1.79, 1.1.1.81
   H+ + hydroxypyruvate + NADH -> glycerate + NAD+  (cytosol)
   Genes: GRHPR

33. Hydroxypyruvate Reductase (NADH) (MAR01453), EC 1.1.1.27
   3 H+ + 2 hydroxypyruvate + NADH -> NAD+ + 2 (S)-Glycerate  (cytosol)
   Genes: LDHB or LDHA or LDHC or LDHAL6A or LDHD or LDHAL6B
   Evidence: PMID 14635115, 5635456

34. Malate Dehydrogenase, Peroxisomal (MAR08981)
   NAD+ + malate <-> H+ + NADH + OAA  (peroxisome)
   Evidence: PMID 17173541

Genes: IDH1, OXCT1, OXCT2, IDH3G, IDH3B, IDH3A, IDH2, MDH1, MDH1B, MDH2, CS, SUCLG1, SUCLG2, SUCLA2, ACLY, OGDH, DHTKD1, FH, ACO1, ACO2, GRHPR, SDHA, SDHB, SDHC, SDHD, DLST, HAO1, HAO2, KHK, ALDOC, ALDOB, ALDOA, ALDH3B1, ALDH3A2, ALDH3A1, ALDH3B2, ALDH9A1, ALDH7A1, ALDH1A3, ALDH2, ALDH1B1, LDHB, LDHC, LDHAL6A, LDHD, LDHAL6B, LDHA